A KEGG organism pathway
Organism: Spirosoma sp. SC4-14 (Prokaryotes > Bacteria > Bacteroidota > Spirosoma)
Genes are placed on KEGG's reference pathway by orthology. The organism may not use every step.
Only part of this genome's gene assignments is listed here.

[Reactions]
* Thiamin monophosphate => Thiamin diphosphate. ATP + Thiamin monophosphate <=> ADP + Thiamin diphosphate (R00617, EC 2.7.4.16). Catalysed by thiamine-monophosphate kinase: thiL (WBJ53_01030).

The pathway described above: Thiamine metabolism - Spirosoma sp. SC4-14
KEGG pathway spio00730
Class: Metabolism > Metabolism of cofactors and vitamins
